Secondary transporters in an organism or community that the file does not name
Subsystem of SRR9220398.asm1 (Gibbons-Lab/2021_microbiome_course_data), a genome-scale metabolic model of an organism or community that the file does not name. It holds 8 reactions and 7 genes.
The model file names no subsystems; reactions are grouped by the subsystem or pathway that their identifiers have in BiGG, VMH, KEGG or MetaCyc, so a group may be only a fragment of its pathway.

- 4-aminobenzoate-glutamate [extracellular space] + H+ [extracellular space] → 4-aminobenzoate-glutamate [cytosol] + H+ [cytosol]. ABG4t2, encoded by k141_304_28 or k141_494_85.
- Cellobiose [extracellular space] + H+ [extracellular space] → Cellobiose [cytosol] + H+ [cytosol]. CELBt2, encoded by k141_494_127.
- 2-Dehydro-3-deoxy-D-gluconate [extracellular space] + H+ [extracellular space] → 2-Dehydro-3-deoxy-D-gluconate [cytosol] + H+ [cytosol]. 2-dehydro-3-deoxy-D-gluconate transport via proton symport, reversible, encoded by k141_969_1.
- Beta D-Galactose [extracellular space] + H+ [extracellular space] → Beta D-Galactose [cytosol] + H+ [cytosol]. GALt2_3, encoded by k141_494_127.
- Alpha D-glucose [extracellular space] + H+ [extracellular space] → Alpha D-glucose [cytosol] + H+ [cytosol]. GLCAt2, encoded by k141_494_127.
- H+ [extracellular space] + D-Sorbitol [extracellular space] → H+ [cytosol] + D-Sorbitol [cytosol]. D sorbitol transport in via proton symport, encoded by k141_449_66 or k141_494_127.
- Uracil [extracellular space] + Xanthine [extracellular space] → Uracil [cytosol] + Xanthine [cytosol]. XANt3, encoded by k141_634_12.
- L-Aspartate [extracellular space] + Sodium [extracellular space] → L-Aspartate [cytosol] + Sodium [cytosol]. Major Facilitator(MFS) TCDB:2.A.18.6.3, encoded by k141_492_6.